One subsystem of EMBL GEMs Salmonella enterica subsp enterica serovar Typhimurium str LT2, a genome-scale metabolic model of Salmonella enterica subsp enterica serovar Typhimurium str LT2: 12 reactions and 13 genes.
The model file names no subsystems; reactions are grouped by the subsystem or pathway that their identifiers have in BiGG, VMH, KEGG or MetaCyc, so a group may be only a fragment of its pathway.

reaction | equation | compartment | EC | gene rule | PMID
Murein D,D-carboxypeptidase (murein5p3p) (periplasm) | H2O + Two linked disacharide pentapeptide and tripeptide murein units (uncrosslinked, middle of chain) -> D-Alanine + Two linked disacharide tetrapeptide and tripeptide murein units (uncrosslinked, middle of chain) | periplasm | 3.4.16.4 | NP_459629.1 or NP_459840.1 or NP_461007.1 or NP_462211.1 | -
Murein L,D-carboxypeptidase (murein4p3p) (periplasm) | H2O + Two linked disacharide tetrapeptide and tripeptide murein units (uncrosslinked, middle of chain) -> D-Alanine + Two linked disacharide tripeptide murein units (uncrosslinked, middle of chain) | periplasm | 3.4.17.13 | - | -
Murein polymerizing transglycosylase | 2 Undecaprenyl-diphospho-N-acetylmuramoyl-(N-acetylglucosamine)-L-ala-D-glu-meso-2,6-diaminopimeloyl-D-ala-D-ala [cytosol] -> 2 H+ [cytosol] + 2 Undecaprenyl diphosphate [cytosol] + Two linked disacharide pentapeptide murein units (uncrosslinked, middle of chain) [periplasm] | several | - | NP_459195.1 or NP_461466.1 or NP_462236.1 or NP_462396.3 or (NP_459195.1 and NP_460141.1) or (NP_460141.1 and NP_461466.1) or (NP_460141.1 and NP_462396.3) | -
Murein crosslinking transpeptidase 1A:(A2pm->D-ala) (periplasm) | Two linked disacharide pentapeptide murein units (uncrosslinked, middle of chain) -> D-Alanine + Two disacharide linked murein units, pentapeptide crosslinked tetrapeptide (A2pm->D-ala) (middle of chain) | periplasm | - | NP_459127.1 or NP_459195.1 or NP_459632.1 or NP_460792.1 or NP_460867.1 or NP_462396.3 | -
Murein D,D-carboxypeptidase (murein5px4p) (periplasm) | H2O + Two disacharide linked murein units, pentapeptide crosslinked tetrapeptide (A2pm->D-ala) (middle of chain) -> D-Alanine + Two disacharide linked murein units, tetrapeptide corsslinked tetrapeptide (A2pm->D-ala) (middle of chain) | periplasm | 3.4.16.4 | NP_459629.1 or NP_459840.1 or NP_461007.1 or NP_462211.1 | -
Murein L,D-carboxypeptidase (murein5px4p) (periplasm) | H2O + Two disacharide linked murein units, pentapeptide crosslinked tetrapeptide (A2pm->D-ala) (middle of chain) -> D-Alanyl-D-alanine + Two disacharide linked murein units, tripeptide crosslinked tetrapeptide (A2pm->D-ala) (middle of chain) | periplasm | 3.4.17.13 | - | -
Murein crosslinking transpeptidase 1B:(A2pm->A2pm) (periplasm) | Two linked disacharide pentapeptide murein units (uncrosslinked, middle of chain) -> D-Alanyl-D-alanine + Two disacharide linked murein units, pentapeptide corsslinked tripeptide (A2pm->A2pm) (middle of chain) | periplasm | - | NP_459195.1 or NP_462396.3 | -
Murein D,D-carboxypeptidase (murein5p5p) (periplasm) | H2O + Two linked disacharide pentapeptide murein units (uncrosslinked, middle of chain) -> D-Alanine + Two linked disacharide pentapeptide and tetrapeptide murein units (uncrosslinked, middle of chain) | periplasm | 3.4.16.4 | NP_459629.1 or NP_459840.1 or NP_461007.1 or NP_462211.1 | -
Murein D,D-carboxypeptidase (murein5p4p) (periplasm) | H2O + Two linked disacharide pentapeptide and tetrapeptide murein units (uncrosslinked, middle of chain) -> D-Alanine + Two linked disacharide tetrapeptide murein units (uncrosslinked, middle of chain) | periplasm | 3.4.16.4 | NP_459629.1 or NP_459840.1 or NP_461007.1 or NP_462211.1 | -
Murein polymerizing transglycosylase 2 (three linked units) | Undecaprenyl-diphospho-N-acetylmuramoyl-(N-acetylglucosamine)-L-ala-D-glu-meso-2,6-diaminopimeloyl-D-ala-D-ala [cytosol] + Two linked disacharide pentapeptide murein units (uncrosslinked, middle of chain) [periplasm] -> H+ [cytosol] + Undecaprenyl diphosphate [cytosol] + Three linked disacharide pentapeptide murein units (uncrosslinked, middle of chain) [periplasm] | several | - | NP_459195.1 or NP_461466.1 or NP_462236.1 or NP_462396.3 or (NP_459195.1 and NP_460141.1) or (NP_460141.1 and NP_461466.1) or (NP_460141.1 and NP_462396.3) | -
Murein crosslinking transpeptidase 1A:(A2pm->D-ala) (periplasm) | Three linked disacharide pentapeptide murein units (uncrosslinked, middle of chain) -> 2 D-Alanine + Three disacharide linked murein units (pentapeptide crosslinked tetrapeptide (A2pm->D-ala) tetrapeptide corsslinked tetrapeptide (A2pm->D-ala)) (middle of chain) | periplasm | - | NP_459127.1 or NP_459195.1 or NP_459632.1 or NP_460792.1 or NP_460867.1 or NP_462396.3 | -
Murein D,D-carboxypeptidase (murein5px4px4p) (periplasm) | H2O + Three disacharide linked murein units (pentapeptide crosslinked tetrapeptide (A2pm->D-ala) tetrapeptide corsslinked tetrapeptide (A2pm->D-ala)) (middle of chain) -> D-Alanine + Three disacharide linked murein units (tetrapeptide crosslinked tetrapeptide (A2pm->D-ala) & tetrapeptide corsslinked tetrapeptide (A2pm->D-ala)) (middle of chain) | periplasm | 3.4.16.4 | NP_459629.1 or NP_459840.1 or NP_461007.1 or NP_462211.1 | -

Genes: NP_459127.1, NP_459195.1, NP_459632.1, NP_460792.1, NP_460867.1, NP_462396.3, NP_459629.1, NP_459840.1, NP_461007.1, NP_462211.1, NP_461466.1, NP_462236.1, NP_460141.1

Subsystem: Murein Biosynthesis